A KEGG organism pathway
Organism: Erwinia sp. Ejp617 (Prokaryotes > Bacteria > Enterobacteria > Erwinia)
Genes are placed on KEGG's reference pathway by orthology. The organism may not use every step.

Reaction sequence 1:
(1) Acetyl-[acyl-carrier protein] + Malonyl-[acyl-carrier protein] => Acetoacetyl-[acp]. Acetyl-[acyl-carrier protein] + Malonyl-[acyl-carrier protein] <=> Acetoacetyl-[acp] + CO2 + Acyl-carrier protein (R04355, EC 2.3.1.179, 2.3.1.41). Catalysed by 3-oxoacyl-[acyl-carrier-protein] synthase I: fabB (EJP617_34770); 3-oxoacyl-[acyl-carrier-protein] synthase II: fabF (EJP617_25770).
(2) Acetoacetyl-[acp] => (3R)-3-Hydroxybutanoyl-[acyl-carrier protein]. (3R)-3-Hydroxybutanoyl-[acyl-carrier protein] + NADP+ <=> Acetoacetyl-[acp] + NADPH + H+ (R04533, EC 1.1.1.100). Catalysed by 3-oxoacyl-[acyl-carrier protein] reductase: fabG (EJP617_25750).
(3) (3R)-3-Hydroxybutanoyl-[acyl-carrier protein] => But-2-enoyl-[acyl-carrier protein]. (3R)-3-Hydroxybutanoyl-[acyl-carrier protein] <=> But-2-enoyl-[acyl-carrier protein] + H2O (R04428, EC 4.2.1.59). Catalysed by 3-hydroxyacyl-[acyl-carrier protein] dehydratase / trans-2-decenoyl-[acyl-carrier protein] isomerase: fabA (EJP617_24840); 3-hydroxyacyl-[acyl-carrier-protein] dehydratase: fabZ (EJP617_02080).
(4) But-2-enoyl-[acyl-carrier protein] => Butyryl-[acp]. Butyryl-[acp] + NAD+ <=> But-2-enoyl-[acyl-carrier protein] + NADH + H+ (R04429, EC 1.3.1.9). Catalysed by enoyl-[acyl-carrier protein] reductase / trans-2-enoyl-CoA reductase (NAD+): EJP617_28920.
(5) Butyryl-[acp] + Malonyl-[acyl-carrier protein] => 3-Oxohexanoyl-[acp]. Butyryl-[acp] + Malonyl-[acyl-carrier protein] <=> 3-Oxohexanoyl-[acp] + CO2 + Acyl-carrier protein (R04952, EC 2.3.1.179, 2.3.1.41). Catalysed by 3-oxoacyl-[acyl-carrier-protein] synthase I: fabB; 3-oxoacyl-[acyl-carrier-protein] synthase II: fabF.
(6) 3-Oxohexanoyl-[acp] => (3R)-3-Hydroxyhexanoyl-[acyl-carrier protein]. (3R)-3-Hydroxyhexanoyl-[acyl-carrier protein] + NADP+ <=> 3-Oxohexanoyl-[acp] + NADPH + H+ (R04953, EC 1.1.1.100). Catalysed by 3-oxoacyl-[acyl-carrier protein] reductase: fabG.
(7) (3R)-3-Hydroxyhexanoyl-[acyl-carrier protein] => trans-Hex-2-enoyl-[acp]. (3R)-3-Hydroxyhexanoyl-[acyl-carrier protein] <=> trans-Hex-2-enoyl-[acp] + H2O (R04954, EC 4.2.1.59). Catalysed by 3-hydroxyacyl-[acyl-carrier protein] dehydratase / trans-2-decenoyl-[acyl-carrier protein] isomerase: fabA; 3-hydroxyacyl-[acyl-carrier-protein] dehydratase: fabZ.
(8) trans-Hex-2-enoyl-[acp] => Hexanoyl-[acp]. Hexanoyl-[acp] + NAD+ <=> trans-Hex-2-enoyl-[acp] + NADH + H+ (R04955, EC 1.3.1.9). Catalysed by enoyl-[acyl-carrier protein] reductase / trans-2-enoyl-CoA reductase (NAD+): EJP617_28920.
(9) Hexanoyl-[acp] + Malonyl-[acyl-carrier protein] => 3-Oxooctanoyl-[acp]. Hexanoyl-[acp] + Malonyl-[acyl-carrier protein] <=> 3-Oxooctanoyl-[acp] + CO2 + Acyl-carrier protein (R04957, EC 2.3.1.179, 2.3.1.41). Catalysed by 3-oxoacyl-[acyl-carrier-protein] synthase I: fabB; 3-oxoacyl-[acyl-carrier-protein] synthase II: fabF.
(10) 3-Oxooctanoyl-[acp] => (3R)-3-Hydroxyoctanoyl-[acyl-carrier protein]. (3R)-3-Hydroxyoctanoyl-[acyl-carrier protein] + NADP+ <=> 3-Oxooctanoyl-[acp] + NADPH + H+ (R04536, EC 1.1.1.100). Catalysed by 3-oxoacyl-[acyl-carrier protein] reductase: fabG.
(11) (3R)-3-Hydroxyoctanoyl-[acyl-carrier protein] => trans-Oct-2-enoyl-[acp]. (3R)-3-Hydroxyoctanoyl-[acyl-carrier protein] <=> trans-Oct-2-enoyl-[acp] + H2O (R04537, EC 4.2.1.59). Catalysed by 3-hydroxyacyl-[acyl-carrier protein] dehydratase / trans-2-decenoyl-[acyl-carrier protein] isomerase: fabA; 3-hydroxyacyl-[acyl-carrier-protein] dehydratase: fabZ.
(12) trans-Oct-2-enoyl-[acp] => Octanoyl-[acp]. Octanoyl-[acp] + NAD+ <=> trans-Oct-2-enoyl-[acp] + NADH + H+ (R04958, EC 1.3.1.9). Catalysed by enoyl-[acyl-carrier protein] reductase / trans-2-enoyl-CoA reductase (NAD+): EJP617_28920.
(13) Octanoyl-[acp] + Malonyl-[acyl-carrier protein] => 3-Oxodecanoyl-[acp]. Octanoyl-[acp] + Malonyl-[acyl-carrier protein] <=> 3-Oxodecanoyl-[acp] + CO2 + Acyl-carrier protein (R04960, EC 2.3.1.179, 2.3.1.41). Catalysed by 3-oxoacyl-[acyl-carrier-protein] synthase I: fabB; 3-oxoacyl-[acyl-carrier-protein] synthase II: fabF.
(14) 3-Oxodecanoyl-[acp] => (3R)-3-Hydroxydecanoyl-[acyl-carrier protein]. (3R)-3-Hydroxydecanoyl-[acyl-carrier protein] + NADP+ <=> 3-Oxodecanoyl-[acp] + NADPH (R04534, EC 1.1.1.100). Catalysed by 3-oxoacyl-[acyl-carrier protein] reductase: fabG.
(15) (3R)-3-Hydroxydecanoyl-[acyl-carrier protein] => trans-Dec-2-enoyl-[acp]. (3R)-3-Hydroxydecanoyl-[acyl-carrier protein] <=> trans-Dec-2-enoyl-[acp] + H2O (R04535, EC 4.2.1.59). Catalysed by 3-hydroxyacyl-[acyl-carrier protein] dehydratase / trans-2-decenoyl-[acyl-carrier protein] isomerase: fabA; 3-hydroxyacyl-[acyl-carrier-protein] dehydratase: fabZ.
(16) trans-Dec-2-enoyl-[acp] => Decanoyl-[acp]. Decanoyl-[acp] + NAD+ <=> trans-Dec-2-enoyl-[acp] + NADH + H+ (R04961, EC 1.3.1.9). Catalysed by enoyl-[acyl-carrier protein] reductase / trans-2-enoyl-CoA reductase (NAD+): EJP617_28920.
(17) Decanoyl-[acp] + Malonyl-[acyl-carrier protein] => 3-Oxododecanoyl-[acp]. Decanoyl-[acp] + Malonyl-[acyl-carrier protein] <=> 3-Oxododecanoyl-[acp] + CO2 + Acyl-carrier protein (R04963, EC 2.3.1.179, 2.3.1.41). Catalysed by 3-oxoacyl-[acyl-carrier-protein] synthase I: fabB; 3-oxoacyl-[acyl-carrier-protein] synthase II: fabF.
(18) 3-Oxododecanoyl-[acp] => (3R)-3-Hydroxydodecanoyl-[acyl-carrier protein]. (3R)-3-Hydroxydodecanoyl-[acyl-carrier protein] + NADP+ <=> 3-Oxododecanoyl-[acp] + NADPH + H+ (R04964, EC 1.1.1.100). Catalysed by 3-oxoacyl-[acyl-carrier protein] reductase: fabG.
(19) (3R)-3-Hydroxydodecanoyl-[acyl-carrier protein] => trans-Dodec-2-enoyl-[acp]. (3R)-3-Hydroxydodecanoyl-[acyl-carrier protein] <=> trans-Dodec-2-enoyl-[acp] + H2O (R04965, EC 4.2.1.59). Catalysed by 3-hydroxyacyl-[acyl-carrier protein] dehydratase / trans-2-decenoyl-[acyl-carrier protein] isomerase: fabA; 3-hydroxyacyl-[acyl-carrier-protein] dehydratase: fabZ.
(20) trans-Dodec-2-enoyl-[acp] => Dodecanoyl-[acyl-carrier protein]. Dodecanoyl-[acyl-carrier protein] + NAD+ <=> trans-Dodec-2-enoyl-[acp] + NADH + H+ (R04724, EC 1.3.1.9). Catalysed by enoyl-[acyl-carrier protein] reductase / trans-2-enoyl-CoA reductase (NAD+): EJP617_28920.
(21) Dodecanoyl-[acyl-carrier protein] + Malonyl-[acyl-carrier protein] => 3-Oxotetradecanoyl-[acp]. Dodecanoyl-[acyl-carrier protein] + Malonyl-[acyl-carrier protein] <=> 3-Oxotetradecanoyl-[acp] + CO2 + Acyl-carrier protein (R04726, EC 2.3.1.179, 2.3.1.41). Catalysed by 3-oxoacyl-[acyl-carrier-protein] synthase I: fabB; 3-oxoacyl-[acyl-carrier-protein] synthase II: fabF.
(22) 3-Oxotetradecanoyl-[acp] => (3R)-3-Hydroxytetradecanoyl-[acyl-carrier protein]. (3R)-3-Hydroxytetradecanoyl-[acyl-carrier protein] + NADP+ <=> 3-Oxotetradecanoyl-[acp] + NADPH + H+ (R04566, EC 1.1.1.100). Catalysed by 3-oxoacyl-[acyl-carrier protein] reductase: fabG.
(23) (3R)-3-Hydroxytetradecanoyl-[acyl-carrier protein] => trans-Tetradec-2-enoyl-[acp]. (3R)-3-Hydroxytetradecanoyl-[acyl-carrier protein] <=> trans-Tetradec-2-enoyl-[acp] + H2O (R04568, EC 4.2.1.59). Catalysed by 3-hydroxyacyl-[acyl-carrier protein] dehydratase / trans-2-decenoyl-[acyl-carrier protein] isomerase: fabA; 3-hydroxyacyl-[acyl-carrier-protein] dehydratase: fabZ.
(24) trans-Tetradec-2-enoyl-[acp] => Tetradecanoyl-[acp]. Tetradecanoyl-[acp] + NAD+ <=> trans-Tetradec-2-enoyl-[acp] + NADH + H+ (R04966, EC 1.3.1.9). Catalysed by enoyl-[acyl-carrier protein] reductase / trans-2-enoyl-CoA reductase (NAD+): EJP617_28920.
(25) Tetradecanoyl-[acp] + Malonyl-[acyl-carrier protein] => 3-Oxohexadecanoyl-[acp]. Tetradecanoyl-[acp] + Malonyl-[acyl-carrier protein] <=> 3-Oxohexadecanoyl-[acp] + CO2 + Acyl-carrier protein (R04968, EC 2.3.1.179, 2.3.1.41). Catalysed by 3-oxoacyl-[acyl-carrier-protein] synthase I: fabB; 3-oxoacyl-[acyl-carrier-protein] synthase II: fabF.
(26) 3-Oxohexadecanoyl-[acp] => (3R)-3-Hydroxypalmitoyl-[acyl-carrier protein]. (3R)-3-Hydroxypalmitoyl-[acyl-carrier protein] + NADP+ <=> 3-Oxohexadecanoyl-[acp] + NADPH + H+ (R04543, EC 1.1.1.100). Catalysed by 3-oxoacyl-[acyl-carrier protein] reductase: fabG.
(27) (3R)-3-Hydroxypalmitoyl-[acyl-carrier protein] => trans-Hexadec-2-enoyl-[acp]. (3R)-3-Hydroxypalmitoyl-[acyl-carrier protein] <=> trans-Hexadec-2-enoyl-[acp] + H2O (R04544, EC 4.2.1.59). Catalysed by 3-hydroxyacyl-[acyl-carrier protein] dehydratase / trans-2-decenoyl-[acyl-carrier protein] isomerase: fabA; 3-hydroxyacyl-[acyl-carrier-protein] dehydratase: fabZ.
(28) trans-Hexadec-2-enoyl-[acp] => Hexadecanoyl-[acp]. Hexadecanoyl-[acp] + NAD+ <=> trans-Hexadec-2-enoyl-[acp] + NADH + H+ (R04969, EC 1.3.1.9). Catalysed by enoyl-[acyl-carrier protein] reductase / trans-2-enoyl-CoA reductase (NAD+): EJP617_28920.

Reaction sequence 2 (genes listed for only part of it):
(1) Palmitoyl-CoA => trans-Hexadec-2-enoyl-CoA. Palmitoyl-CoA + FAD <=> trans-Hexadec-2-enoyl-CoA + FADH2 (R01279, EC 1.3.99.-). Catalysed by acyl-CoA dehydrogenase: fadE (EJP617_20080).
(2) trans-Hexadec-2-enoyl-CoA <=> (S)-3-Hydroxyhexadecanoyl-CoA. (S)-3-Hydroxyhexadecanoyl-CoA <=> trans-Hexadec-2-enoyl-CoA + H2O (R04738, EC 4.2.1.17). Catalysed by 3-hydroxyacyl-CoA dehydrogenase / enoyl-CoA hydratase / 3-hydroxybutyryl-CoA epimerase: fadJ (EJP617_34880); 3-hydroxyacyl-CoA dehydrogenase / enoyl-CoA hydratase / 3-hydroxybutyryl-CoA epimerase / enoyl-CoA isomerase: fadB (EJP617_14310).
(3) (S)-3-Hydroxyhexadecanoyl-CoA <=> 3-Oxopalmitoyl-CoA. (S)-3-Hydroxyhexadecanoyl-CoA + NAD+ <=> 3-Oxopalmitoyl-CoA + NADH + H+ (R04737, EC 1.1.1.35). Catalysed by 3-hydroxyacyl-CoA dehydrogenase / enoyl-CoA hydratase / 3-hydroxybutyryl-CoA epimerase: fadJ; 3-hydroxyacyl-CoA dehydrogenase / enoyl-CoA hydratase / 3-hydroxybutyryl-CoA epimerase / enoyl-CoA isomerase: fadB.
(4) 3-Oxopalmitoyl-CoA <=> Tetradecanoyl-CoA + Acetyl-CoA. Tetradecanoyl-CoA + Acetyl-CoA <=> CoA + 3-Oxopalmitoyl-CoA (R03991, EC 2.3.1.16). Catalysed by acetyl-CoA acyltransferase: fadA (EJP617_14300), fadI (EJP617_34890).
(5) Tetradecanoyl-CoA => trans-Tetradec-2-enoyl-CoA. Tetradecanoyl-CoA + FAD <=> trans-Tetradec-2-enoyl-CoA + FADH2 (R03990, EC 1.3.99.-). Catalysed by acyl-CoA dehydrogenase: fadE.
(6) trans-Tetradec-2-enoyl-CoA <=> (S)-3-Hydroxytetradecanoyl-CoA. (S)-3-Hydroxytetradecanoyl-CoA <=> trans-Tetradec-2-enoyl-CoA + H2O (R04740, EC 4.2.1.17). Catalysed by 3-hydroxyacyl-CoA dehydrogenase / enoyl-CoA hydratase / 3-hydroxybutyryl-CoA epimerase: fadJ; 3-hydroxyacyl-CoA dehydrogenase / enoyl-CoA hydratase / 3-hydroxybutyryl-CoA epimerase / enoyl-CoA isomerase: fadB.
(7) (S)-3-Hydroxytetradecanoyl-CoA <=> 3-Oxotetradecanoyl-CoA. (S)-3-Hydroxytetradecanoyl-CoA + NAD+ <=> 3-Oxotetradecanoyl-CoA + NADH (R04739, EC 1.1.1.35). Catalysed by 3-hydroxyacyl-CoA dehydrogenase / enoyl-CoA hydratase / 3-hydroxybutyryl-CoA epimerase: fadJ; 3-hydroxyacyl-CoA dehydrogenase / enoyl-CoA hydratase / 3-hydroxybutyryl-CoA epimerase / enoyl-CoA isomerase: fadB.
(8) 3-Oxotetradecanoyl-CoA <=> Lauroyl-CoA + Acetyl-CoA. Lauroyl-CoA + Acetyl-CoA <=> CoA + 3-Oxotetradecanoyl-CoA (R03858, EC 2.3.1.16). Catalysed by acetyl-CoA acyltransferase: fadA, fadI.
(9) Lauroyl-CoA => 2-trans-Dodecenoyl-CoA. Lauroyl-CoA + FAD <=> 2-trans-Dodecenoyl-CoA + FADH2 (R03857, EC 1.3.99.-). Catalysed by acyl-CoA dehydrogenase: fadE.
(10) 2-trans-Dodecenoyl-CoA <=> (S)-3-Hydroxydodecanoyl-CoA. (S)-3-Hydroxydodecanoyl-CoA <=> 2-trans-Dodecenoyl-CoA + H2O (R04170, EC 4.2.1.17). Catalysed by 3-hydroxyacyl-CoA dehydrogenase / enoyl-CoA hydratase / 3-hydroxybutyryl-CoA epimerase: fadJ; 3-hydroxyacyl-CoA dehydrogenase / enoyl-CoA hydratase / 3-hydroxybutyryl-CoA epimerase / enoyl-CoA isomerase: fadB.
(11) (S)-3-Hydroxydodecanoyl-CoA <=> 3-Oxododecanoyl-CoA. (S)-3-Hydroxydodecanoyl-CoA + NAD+ <=> 3-Oxododecanoyl-CoA + NADH + H+ (R04741, EC 1.1.1.35). Catalysed by 3-hydroxyacyl-CoA dehydrogenase / enoyl-CoA hydratase / 3-hydroxybutyryl-CoA epimerase: fadJ; 3-hydroxyacyl-CoA dehydrogenase / enoyl-CoA hydratase / 3-hydroxybutyryl-CoA epimerase / enoyl-CoA isomerase: fadB.
(12) 3-Oxododecanoyl-CoA <=> Decanoyl-CoA + Acetyl-CoA. Decanoyl-CoA + Acetyl-CoA <=> CoA + 3-Oxododecanoyl-CoA (R04742, EC 2.3.1.16). Catalysed by acetyl-CoA acyltransferase: fadA, fadI.
(13) Decanoyl-CoA => trans-Dec-2-enoyl-CoA. Decanoyl-CoA + FAD <=> trans-Dec-2-enoyl-CoA + FADH2 (R04754, EC 1.3.99.-). Catalysed by acyl-CoA dehydrogenase: fadE.
(14) trans-Dec-2-enoyl-CoA <=> (S)-Hydroxydecanoyl-CoA. (S)-Hydroxydecanoyl-CoA <=> trans-Dec-2-enoyl-CoA + H2O (R04744, EC 4.2.1.17). Catalysed by 3-hydroxyacyl-CoA dehydrogenase / enoyl-CoA hydratase / 3-hydroxybutyryl-CoA epimerase: fadJ; 3-hydroxyacyl-CoA dehydrogenase / enoyl-CoA hydratase / 3-hydroxybutyryl-CoA epimerase / enoyl-CoA isomerase: fadB.
(15) (S)-Hydroxydecanoyl-CoA <=> 3-Oxodecanoyl-CoA. Reaction R04743. No gene is listed for this step.
(16) 3-Oxodecanoyl-CoA <=> Octanoyl-CoA + Acetyl-CoA. Octanoyl-CoA + Acetyl-CoA <=> CoA + 3-Oxodecanoyl-CoA (R03778, EC 2.3.1.16). Catalysed by acetyl-CoA acyltransferase: fadA, fadI.
(17) Octanoyl-CoA => trans-Oct-2-enoyl-CoA. Octanoyl-CoA + FAD <=> trans-Oct-2-enoyl-CoA + FADH2 (R03777, EC 1.3.99.-). Catalysed by acyl-CoA dehydrogenase: fadE.
(18) trans-Oct-2-enoyl-CoA <=> (S)-3-Hydroxyoctanoyl-CoA. (S)-3-Hydroxyoctanoyl-CoA <=> trans-Oct-2-enoyl-CoA + H2O (R04746, EC 4.2.1.17). Catalysed by 3-hydroxyacyl-CoA dehydrogenase / enoyl-CoA hydratase / 3-hydroxybutyryl-CoA epimerase: fadJ; 3-hydroxyacyl-CoA dehydrogenase / enoyl-CoA hydratase / 3-hydroxybutyryl-CoA epimerase / enoyl-CoA isomerase: fadB.
(19) (S)-3-Hydroxyoctanoyl-CoA <=> 3-Oxooctanoyl-CoA. (S)-3-Hydroxyoctanoyl-CoA + NAD+ <=> 3-Oxooctanoyl-CoA + NADH + H+ (R04745, EC 1.1.1.35). Catalysed by 3-hydroxyacyl-CoA dehydrogenase / enoyl-CoA hydratase / 3-hydroxybutyryl-CoA epimerase: fadJ; 3-hydroxyacyl-CoA dehydrogenase / enoyl-CoA hydratase / 3-hydroxybutyryl-CoA epimerase / enoyl-CoA isomerase: fadB.
(20) 3-Oxooctanoyl-CoA <=> Hexanoyl-CoA + Acetyl-CoA. Hexanoyl-CoA + Acetyl-CoA <=> CoA + 3-Oxooctanoyl-CoA (R04747, EC 2.3.1.16). Catalysed by acetyl-CoA acyltransferase: fadA, fadI.
(21) Hexanoyl-CoA => trans-Hex-2-enoyl-CoA. Hexanoyl-CoA + FAD <=> trans-Hex-2-enoyl-CoA + FADH2 (R04751, EC 1.3.99.-). Catalysed by acyl-CoA dehydrogenase: fadE.
(22) trans-Hex-2-enoyl-CoA <=> (S)-Hydroxyhexanoyl-CoA. (S)-Hydroxyhexanoyl-CoA <=> trans-Hex-2-enoyl-CoA + H2O (R04749, EC 4.2.1.17). Catalysed by 3-hydroxyacyl-CoA dehydrogenase / enoyl-CoA hydratase / 3-hydroxybutyryl-CoA epimerase: fadJ; 3-hydroxyacyl-CoA dehydrogenase / enoyl-CoA hydratase / 3-hydroxybutyryl-CoA epimerase / enoyl-CoA isomerase: fadB.
(23) (S)-Hydroxyhexanoyl-CoA <=> 3-Oxohexanoyl-CoA. (S)-Hydroxyhexanoyl-CoA + NAD+ <=> 3-Oxohexanoyl-CoA + NADH + H+ (R04748, EC 1.1.1.35). Catalysed by 3-hydroxyacyl-CoA dehydrogenase / enoyl-CoA hydratase / 3-hydroxybutyryl-CoA epimerase: fadJ; 3-hydroxyacyl-CoA dehydrogenase / enoyl-CoA hydratase / 3-hydroxybutyryl-CoA epimerase / enoyl-CoA isomerase: fadB.
(24) 3-Oxohexanoyl-CoA <=> Butanoyl-CoA + Acetyl-CoA. Acetyl-CoA + Butanoyl-CoA <=> CoA + 3-Oxohexanoyl-CoA (R01177, EC 2.3.1.16, 2.3.1.9). Catalysed by acetyl-CoA C-acetyltransferase: vraB (EJP617_02970); acetyl-CoA acyltransferase: fadA, fadI.
(25) Butanoyl-CoA <=> Crotonoyl-CoA. Butanoyl-CoA + FAD <=> FADH2 + Crotonoyl-CoA (R01175, EC 1.3.99.-). Catalysed by acyl-CoA dehydrogenase: fadE.
(26) Crotonoyl-CoA <=> (S)-3-Hydroxybutanoyl-CoA. (S)-3-Hydroxybutanoyl-CoA <=> Crotonoyl-CoA + H2O (R03026, EC 4.2.1.17). Catalysed by 3-hydroxyacyl-CoA dehydrogenase / enoyl-CoA hydratase / 3-hydroxybutyryl-CoA epimerase: fadJ; 3-hydroxyacyl-CoA dehydrogenase / enoyl-CoA hydratase / 3-hydroxybutyryl-CoA epimerase / enoyl-CoA isomerase: fadB.
(27) (S)-3-Hydroxybutanoyl-CoA <=> Acetoacetyl-CoA. (S)-3-Hydroxybutanoyl-CoA + NAD+ <=> Acetoacetyl-CoA + NADH + H+ (R01975, EC 1.1.1.35). Catalysed by 3-hydroxyacyl-CoA dehydrogenase / enoyl-CoA hydratase / 3-hydroxybutyryl-CoA epimerase: fadJ; 3-hydroxyacyl-CoA dehydrogenase / enoyl-CoA hydratase / 3-hydroxybutyryl-CoA epimerase / enoyl-CoA isomerase: fadB.
(28) Acetoacetyl-CoA <=> Acetyl-CoA. 2 Acetyl-CoA <=> CoA + Acetoacetyl-CoA (R00238, EC 2.3.1.16, 2.3.1.9). Catalysed by acetyl-CoA C-acetyltransferase: vraB; acetyl-CoA acyltransferase: fadA, fadI.

Reaction sequence 3 (genes listed for only part of it):
(1) Acetyl-CoA => Malonyl-CoA. ATP + Acetyl-CoA + HCO3- <=> ADP + Orthophosphate + Malonyl-CoA (R00742, EC 6.4.1.2). Catalysed by acetyl-CoA carboxylase, biotin carboxylase subunit: accC (EJP617_14470); acetyl-CoA carboxylase carboxyl transferase subunit alpha: accA (EJP617_02030); acetyl-CoA carboxylase carboxyl transferase subunit beta: accD (EJP617_34630); acetyl-CoA carboxylase biotin carboxyl carrier protein: accB (EJP617_14480).
(2) Malonyl-CoA => Malonyl-[acyl-carrier protein]. Malonyl-CoA + Acyl-carrier protein <=> CoA + Malonyl-[acyl-carrier protein] (R01626, EC 2.3.1.39). Catalysed by [acyl-carrier-protein] S-malonyltransferase: fabD (EJP617_25740).
(3) From the substrate of step 1: Acetyl-CoA => Acetyl-[acyl-carrier protein]. Reaction R01624. No gene is listed for this step.
(4) Acetyl-[acyl-carrier protein] + Malonyl-[acyl-carrier protein] => Acetoacetyl-[acp]. Reaction R04355 (fabB, fabF), as in step 1 of reaction sequence 1.
  Alternative to steps 3-4: Acetyl-CoA + Malonyl-[acyl-carrier protein] => Acetoacetyl-[acp]. Acetyl-CoA + Malonyl-[acyl-carrier protein] <=> Acetoacetyl-[acp] + CoA + CO2 (R10707, EC 2.3.1.180). Catalysed by 3-oxoacyl-[acyl-carrier-protein] synthase III: fabH (EJP617_25730).

Further reactions:
  Hexadecanoic acid => Palmitoyl-CoA. ATP + Hexadecanoic acid + CoA <=> AMP + Palmitoyl-CoA + Diphosphate (R01280, EC 6.2.1.3). Catalysed by long-chain-fatty-acid---CoA ligase: fadD (EJP617_30870).
  Hexadecanoyl-[acp] => 3-Oxostearoyl-[acp]. Hexadecanoyl-[acp] + Malonyl-[acyl-carrier protein] <=> 3-Oxostearoyl-[acp] + Acyl-carrier protein + CO2 (R07762, EC 2.3.1.179, 2.3.1.41). Catalysed by 3-oxoacyl-[acyl-carrier-protein] synthase I: fabB; 3-oxoacyl-[acyl-carrier-protein] synthase II: fabF.
  3-Oxostearoyl-[acp] => (3R)-3-Hydroxyoctadecanoyl-[acyl-carrier protein]. 3-Oxostearoyl-[acp] + NADPH + H+ <=> (3R)-3-Hydroxyoctadecanoyl-[acyl-carrier protein] + NADP+ (R07763, EC 1.1.1.100). Catalysed by 3-oxoacyl-[acyl-carrier protein] reductase: fabG.
  (3R)-3-Hydroxyoctadecanoyl-[acyl-carrier protein] => (2E)-Octadecenoyl-[acp]. (3R)-3-Hydroxyoctadecanoyl-[acyl-carrier protein] <=> (2E)-Octadecenoyl-[acp] + H2O (R07764, EC 2.3.1.-, 4.2.1.-). Catalysed by 3-hydroxyacyl-[acyl-carrier-protein] dehydratase: fabZ.

This pathway is Fatty acid metabolism - Erwinia sp. Ejp617.
KEGG pathway erj01212
Class: Pathway map

Modules complete in this genome:
  beta-Oxidation, acyl-CoA synthesis (M00086)
  Fatty acid biosynthesis, initiation (M00082)
  Fatty acid biosynthesis, elongation (M00083)
  beta-Oxidation (M00087)
